AGORA2 Staphylococcus epidermidis NIHLM031: Naphthalene degradation
Organism: Staphylococcus epidermidis NIHLM031
3 reactions and 1 gene.

- 4-Hydroxymethylsalicylate + 2 H+ + NADH + O2 -> 4-Hydroxymethylcatechol + CO2 + H2O + NAD+ in the cytosol. salicylate,NADH:oxygen oxidoreductase (EC 1.14.13.1), encoded by HMPREF9980_RS05645.
- 2 H+ + m-Cresotic acid + NADH + O2 -> 4-Methylcatechol + CO2 + H2O + NAD+ in the cytosol. salicylate,NADH:oxygen oxidoreductase (EC 1.14.13.1), encoded by HMPREF9980_RS05645.
- 3-Methylsalicylate + 2 H+ + NADH + O2 -> 3-Methylcatechol + CO2 + H2O + NAD+ in the cytosol. salicylate,NADH:oxygen oxidoreductase (EC 1.14.13.1), encoded by HMPREF9980_RS05645.